Nitrogen metabolism in an organism or community that the file does not name
Subsystem of NT5020 (franciscozorrilla/melanie_screen_GEMs), a genome-scale metabolic model of an organism or community that the file does not name. It holds 8 reactions and 6 genes.
The model file names no subsystems; reactions are grouped by the subsystem or pathway that their identifiers have in BiGG, VMH, KEGG or MetaCyc, so a group may be only a fragment of its pathway.

1. Agmatine deaminase (AGMDA), EC 3.5.3.12
   Agmatine + H2O => H+ + Ammonium + N-Carbamoylputrescine  (cytosol)
   Genes: NC_014370_1_989

2. N-carbamoylputrescine amidohydrolase (CBPAH)
   2 H+ + 2 H2O + N-Carbamoylputrescine => Bicarbonate + Ammonium + Putrescine  (cytosol)
   Genes: NC_014370_1_990

3. NADH:flavorubredoxin oxidoreductase (NHFRBO), EC 1.7.1.14
   H+ + Nicotinamide adenine dinucleotide - reduced + 2 Nitric oxide => H2O + Nitrous oxide + Nicotinamide adenine dinucleotide  (cytosol)
   Genes: NC_014370_1_112

4. Nitrous oxide reductase (nadh) (N2OR), EC 1.7.99.6
   H+ + Nitrous oxide + Nicotinamide adenine dinucleotide - reduced => H2O + Nicotinamide adenine dinucleotide + Nitrogen  (cytosol)

5. Nitric oxide reductase (rubredoxin) (NORRDX)
   2 H+ + 2 Nitric oxide + 2 Rubredoxin reduced => H2O + Nitrous oxide + 2 Rubredoxin oxidized  (cytosol)
   Genes: NC_014370_1_112 or (NC_014370_1_112 and NC_014371_1_386)

6. Nitrate reductase (Ubiquinol-8) (NO3R1bpp)
   Ubiquinol-8 [cytosol] + Nitrate [periplasm] => Ubiquinone-8 [cytosol] + H2O [periplasm] + Nitrite [periplasm]

7. Nitrite Reductase (Ubiquinole-8, periplasm) (NTRIR3pp)
   3 Ubiquinol-8 [cytosol] + 2 H+ [periplasm] + Nitrite [periplasm] => 3 Ubiquinone-8 [cytosol] + 2 H2O [periplasm] + Ammonium [periplasm]
   Genes: NC_014370_1_768

8. Nitrite Reductase (Menaquinole-8, periplasm) (NTRIR4pp)
   3 Menaquinol 8 [cytosol] + 2 H+ [periplasm] + Nitrite [periplasm] => 3 Menaquinone 8 [cytosol] + 2 H2O [periplasm] + Ammonium [periplasm]
   Genes: NC_014370_1_768 or NC_014370_1_769